Pathway: Metabolic pathways - Gadus morhua (Atlantic cod) (part 8 of 11)
KEGG pathway gmh01100
Organism: Gadus morhua (Atlantic cod) (Eukaryotes > Animals > Fishes > other Teleostei)
Derived from the reference map by orthology, which does not show that the pathway is active here.

Further reactions:
* UMP <=> Uridine. dUTP + Uridine <=> dUDP + UMP (R02332). Catalysed by uridine kinase: uck2b.
* Riboflavin <=> FMN. FMN + H2O <=> Riboflavin + Orthophosphate (R00548, EC 3.1.3.2). Catalysed by tartrate-resistant acid phosphatase type 5: acp5b (115536967), acp5a (115539806); lysosomal acid phosphatase: acp2 (115542342).
* Thiamin diphosphate <=> Thiamin monophosphate. Thiamin diphosphate + H2O <=> Thiamin monophosphate + Orthophosphate (R00615, EC 3.6.1.15). Catalysed by nucleoside-triphosphatase: ntpcr.
* Thiamin diphosphate <=> Thiamin triphosphate. Thiamin triphosphate + H2O <=> Thiamin diphosphate + Orthophosphate (R00618, EC 3.6.1.28). Catalysed by thiamine-triphosphatase: thtpa (115537359).
* 1-Phosphatidyl-D-myo-inositol <=> Inositol 1-phosphate. 1-Phosphatidyl-D-myo-inositol + H2O <=> Inositol 1-phosphate + 1,2-Diacyl-sn-glycerol (R03332, EC 3.1.4.11, 4.6.1.13). Catalysed by phosphatidylinositol phospholipase C, gamma-1: plcg1, 115556352; 1-phosphatidylinositol phosphodiesterase: si:dkey-266f7.9 (115536226); phosphatidylinositol phospholipase C, delta: 115531145, plcd4, plcd3a, plcd1a, 115547957, 115548723; phosphatidylinositol phospholipase C, beta: plcb3, plcb4b, plcb1l, plcb2, plcb1; phosphatidylinositol phospholipase C, gamma-2: plcg2; phosphatidylinositol phospholipase C, epsilon: plce1; phosphatidylinositol phospholipase C, zeta: 115550946; phosphatidylinositol phospholipase C, eta: plch2a, plch2b, plch1.
* myo-Inositol + CDP-diacylglycerol <=> 1-Phosphatidyl-D-myo-inositol. CDP-diacylglycerol + myo-Inositol <=> CMP + 1-Phosphatidyl-D-myo-inositol (R01802, EC 2.7.8.11). Catalysed by CDP-diacylglycerol--inositol 3-phosphatidyltransferase: cdipt (115531830).
* 1-Phosphatidyl-D-myo-inositol <=> 1-Phosphatidyl-1D-myo-inositol 3-phosphate. ATP + 1-Phosphatidyl-D-myo-inositol <=> ADP + 1-Phosphatidyl-1D-myo-inositol 3-phosphate (R03362, EC 2.7.1.137, 2.7.1.154). Catalysed by phosphatidylinositol 3-kinase: pik3c3 (115529246); phosphatidylinositol-4-phosphate 3-kinase: pik3c2a (115550844), pik3c2g (115550945), pik3c2b (115557000).
* 1-Phosphatidyl-D-myo-inositol <=> 1-Phosphatidyl-1D-myo-inositol 3-phosphate. 1-Phosphatidyl-1D-myo-inositol 3-phosphate + H2O <=> 1-Phosphatidyl-D-myo-inositol + Orthophosphate (R03363, EC 3.1.3.64, 3.1.3.67). Catalysed by myotubularin: mtm1 (115529723); phosphatidylinositol-3,4,5-trisphosphate 3-phosphatase and dual-specificity protein phosphatase PTEN: ptenb (115531604), 115559894.
* 1-Phosphatidyl-D-myo-inositol <=> 1-Phosphatidyl-1D-myo-inositol 4-phosphate. 1-Phosphatidyl-1D-myo-inositol 4-phosphate + H2O <=> 1-Phosphatidyl-D-myo-inositol + Orthophosphate (R11680, EC 3.1.3.-). Catalysed by phosphatidylinositol 4-phosphatase: inpp5f (115560101).
* 1-Phosphatidyl-1D-myo-inositol 4-phosphate <=> 1-Phosphatidyl-D-myo-inositol 4,5-bisphosphate. 1-Phosphatidyl-D-myo-inositol 4,5-bisphosphate + H2O <=> 1-Phosphatidyl-1D-myo-inositol 4-phosphate + Orthophosphate (R04404, EC 3.1.3.36). Catalysed by inositol polyphosphate 5-phosphatase INPP5B/F: ocrl (115552245), inpp5b (115553425); inositol polyphosphate 5-phosphatase INPP5E: inpp5e (115548478); synaptojanin: synj1 (115546568).
* 1-Phosphatidyl-1D-myo-inositol 4-phosphate <=> 1-Phosphatidyl-1D-myo-inositol 3,4-bisphosphate. ATP + 1-Phosphatidyl-1D-myo-inositol 4-phosphate <=> ADP + 1-Phosphatidyl-1D-myo-inositol 3,4-bisphosphate (R05795, EC 2.7.1.154). Catalysed by phosphatidylinositol-4-phosphate 3-kinase: pik3c2a, pik3c2g, pik3c2b.
* 1-Phosphatidyl-1D-myo-inositol 3,4-bisphosphate <=> 1-Phosphatidyl-1D-myo-inositol 3-phosphate. 1-Phosphatidyl-1D-myo-inositol 3,4-bisphosphate + H2O <=> 1-Phosphatidyl-1D-myo-inositol 3-phosphate + Orthophosphate (R07299, EC 3.1.3.66). Catalysed by inositol polyphosphate-4-phosphatase: inpp4aa, inpp4b, inpp4ab.
* (GlcN)1 (Ino(acyl)-P)1 (Man)4 (EtN)1 (P)1 <=> (GlcN)1 (Ino(acyl)-P)1 (Man)4 (EtN)2 (P)2. Phosphatidylethanolamine + G00140 <=> 1,2-Diacyl-sn-glycerol + G00141 (R05923, EC 2.7.-.-). Catalysed by GPI ethanolamine phosphate transferase 2/3 subunit F: pigf; GPI ethanolamine phosphate transferase 3 subunit O: pigo.
* (GlcN)1 (Ino(acyl)-P)1 (Man)4 (EtN)2 (P)2 <=> (GlcN)1 (Ino(acyl)-P)1 (Man)4 (EtN)3 (P)3. Phosphatidylethanolamine + G00141 <=> 1,2-Diacyl-sn-glycerol + G00151 (R05924, EC 2.7.-.-). Catalysed by GPI ethanolamine phosphate transferase 2/3 subunit F: pigf; ethanolamine phosphate transferase 2 subunit G: pigg.
* 2-Polyprenyl-6-methoxyphenol <=> 2-Polyprenyl-6-methoxy-1,4-benzoquinone. 2-Polyprenyl-6-methoxyphenol + Oxygen <=> 2-Polyprenyl-6-methoxy-1,4-benzoquinone + H2O (R08773, EC 1.14.13.-). Catalysed by 4-hydroxy-3-polyprenylbenzoate 5-hydroxylase / 2-methoxy-6-polyprenylphenol 4-hydroxylase: coq6.
* 2-Polyprenyl-6-methoxy-1,4-benzoquinone <=> 2-Polyprenyl-3-methyl-6-methoxy-1,4-benzoquinone. 2-Polyprenyl-6-methoxy-1,4-benzoquinone + S-Adenosyl-L-methionine <=> 2-Polyprenyl-3-methyl-6-methoxy-1,4-benzoquinone + S-Adenosyl-L-homocysteine (R08774). Catalysed by 2-methoxy-6-polyprenyl-1,4-benzoquinol methylase: coq5.
* L-Homocysteine <=> L-Methionine. S-Methyl-L-methionine + L-Homocysteine <=> 2 L-Methionine (R11063, EC 2.1.1.10). Catalysed by homocysteine S-methyltransferase: zgc:172121 (115555468).
* Sucrose <=> D-Glucose + D-Fructose. Sucrose + H2O <=> D-Fructose + D-Glucose (R00801, EC 3.2.1.20). Catalysed by maltase-glucoamylase: si; lysosomal alpha-glucosidase: gaa (115535598), gaa2 (115540413).
* D-Glucose 1-phosphate <=> alpha-D-Glucose 1,6-bisphosphate. 3-Phospho-D-glyceroyl phosphate + D-Glucose 1-phosphate <=> 3-Phospho-D-glycerate + alpha-D-Glucose 1,6-bisphosphate (R01660, EC 2.7.1.106). Catalysed by glucose-1,6-bisphosphate synthase: pgm2l1 (115561664).
* alpha,alpha-Trehalose <=> D-Glucose. alpha,alpha-Trehalose + H2O <=> 2 D-Glucose (R00010, EC 3.2.1.28). Catalysed by alpha,alpha-trehalase: treh (115560803).
* Cellobiose <=> D-Glucose. Cellobiose + H2O <=> 2 D-Glucose (R00306, EC 3.2.1.21). Catalysed by beta-glucosidase: gba3.
* Cellodextrin <=> Cellobiose. Cellodextrin + (n-2) H2O <=> (n-2) D-Glucose + Cellobiose (R02887, EC 3.2.1.21). Catalysed by beta-glucosidase: gba3.
* beta-D-Glucoside <=> D-Glucose. beta-D-Glucoside + H2O <=> D-Glucose + ROH (R03527, EC 3.2.1.21). Catalysed by beta-glucosidase: gba3.
* UDP-glucuronate <=> D-Glucuronate. UDP-glucuronate + H2O <=> UDP + D-Glucuronate (R08615, EC 2.4.1.17). Catalysed by glucuronosyltransferase: 115532929, 115546812, 115546859, 115546860, 115546861.
* D-Glucuronolactone <=> D-Glucarate. D-Glucuronolactone + NAD+ + 2 H2O <=> D-Glucarate + NADH + H+ (R02957, EC 1.2.1.3). Catalysed by aldehyde dehydrogenase family 9 member A1: aldh9a1b, aldh9a1a.1; aldehyde dehydrogenase family 7 member A1: aldh7a1.
* L-Arabitol <=> L-Arabinose. L-Arabitol + NAD+ <=> L-Arabinose + NADH + H+ (R01758, EC 1.1.1.21). Catalysed by aldehyde reductase: akr1b1.2 (115531901).
* L-Arabitol <=> L-Arabinose. L-Arabitol + NADP+ <=> L-Arabinose + NADPH + H+ (R01759, EC 1.1.1.21). Catalysed by aldehyde reductase: akr1b1.2.
* (Gal)1 (GlcNAc)3 (LFuc)1 (Man)3 (Asn)1 <=> (Gal)1 (GlcNAc)2 (LFuc)1 (Man)3 (Asn)1. G13057 + H2O <=> N-Acetyl-D-glucosamine + G13058 (R09323, EC 3.2.1.52). Catalysed by hexosaminidase: hexd (115530718).
* Indole-3-acetaldehyde <=> Indole-3-acetate. Indole-3-acetaldehyde + NAD+ + H2O <=> Indole-3-acetate + NADH + H+ (R02678, EC 1.2.1.3). Catalysed by aldehyde dehydrogenase family 9 member A1: aldh9a1b, aldh9a1a.1; aldehyde dehydrogenase family 7 member A1: aldh7a1.
* L-Tryptophan <=> Indolepyruvate. L-Tryptophan + H2O + Oxygen <=> Indolepyruvate + Ammonia + Hydrogen peroxide (R00677, EC 1.4.3.2). Catalysed by L-amino-acid oxidase: 115529245, 115529407, 115529412, 115529430, il4i1.
* L-Formylkynurenine <=> Formylanthranilate. L-Formylkynurenine + H2O <=> Formylanthranilate + L-Alanine (R03936, EC 3.7.1.3). Catalysed by kynureninase: kynu.
* Anthranilate <=> L-Kynurenine. L-Kynurenine + H2O <=> Anthranilate + L-Alanine (R00987, EC 3.7.1.3). Catalysed by kynureninase: kynu.
* L-Kynurenine <=> 4-(2-Aminophenyl)-2,4-dioxobutanoate. L-Kynurenine + 2-Oxoglutarate <=> 4-(2-Aminophenyl)-2,4-dioxobutanoate + L-Glutamate (R01956, EC 2.6.1.7). Catalysed by kynurenine---oxoglutarate transaminase / cysteine-S-conjugate beta-lyase / glutamine---phenylpyruvate transaminase: kyat1, 115538464; kynurenine/2-aminoadipate aminotransferase: aadat.
* 3-Hydroxyanthranilate <=> Cinnavalininate. 2 3-Hydroxyanthranilate + 4 Oxygen <=> Cinnavalininate + 2 Superoxide + 2 Hydrogen peroxide + 2 H+ (R02670, EC 1.11.1.6). Catalysed by catalase: cat, 115550588.
* Nicotinate D-ribonucleotide <=> Nicotinate. Nicotinate D-ribonucleotide + Diphosphate + ADP + Orthophosphate <=> Nicotinate + 5-Phospho-alpha-D-ribose 1-diphosphate + ATP + H2O + H+ (R01724, EC 6.3.4.21). Catalysed by nicotinate phosphoribosyltransferase: naprt (115556353).
* Nicotinamide <=> 1-Methylnicotinamide. S-Adenosyl-L-methionine + Nicotinamide + H+ <=> S-Adenosyl-L-homocysteine + 1-Methylnicotinamide (R01269, EC 2.1.1.1). Catalysed by nicotinamide N-methyltransferase: zgc:64002 (115548011).
* 1-Methylnicotinamide <=> N1-Methyl-4-pyridone-5-carboxamide. 1-Methylnicotinamide + Oxygen + H2O <=> N1-Methyl-4-pyridone-5-carboxamide + Hydrogen peroxide + H+ (R04085, EC 1.2.3.1). Catalysed by aldehyde oxidase: aox6.
* 1-Methylnicotinamide <=> N1-Methyl-2-pyridone-5-carboxamide. 1-Methylnicotinamide + Oxygen + H2O <=> N1-Methyl-2-pyridone-5-carboxamide + Hydrogen peroxide + H+ (R08408, EC 1.2.3.1). Catalysed by aldehyde oxidase: aox6.
* Nicotinate D-ribonucleotide <=> Deamino-NAD+. Deamino-NAD+ + H2O <=> AMP + Nicotinate D-ribonucleotide (R03004, EC 3.6.1.22). Catalysed by NAD+ diphosphatase: nudt13 (115531077), nudt12 (115548538).
* Nicotinate D-ribonucleotide <=> Nicotinate D-ribonucleoside. Nicotinate D-ribonucleotide + H2O <=> Nicotinate D-ribonucleoside + Orthophosphate (R03346, EC 3.1.3.5). Catalysed by 5'-nucleotidase: 115533947, 115550496.
* Nicotinate D-ribonucleoside <=> Nicotinate. Nicotinate D-ribonucleoside + Orthophosphate <=> Nicotinate + alpha-D-Ribose 1-phosphate + H+ (R02295, EC 2.4.2.1). Catalysed by purine-nucleoside phosphorylase: pnp4a.
* NAD+ <=> Nicotinamide. NAD+ + H2O <=> Nicotinamide + ADP-ribose (R00102, EC 3.2.2.6). Catalysed by ADP-ribosyl cyclase 1: 115537077, 115537078; NAD(+) hydrolase SARM1: sarm1 (115561300).
* NAD+ <=> NADP+. ATP + NAD+ <=> ADP + NADP+ (R00104, EC 2.7.1.23). Catalysed by NAD+ kinase: nadk2 (115541585), nadka (115543748), nadkb (115548516).
* NAD+ <=> Nicotinamide. NAD+ + Histone N6-acetyl-L-lysine + H2O <=> Nicotinamide + Histone-L-lysine + O-Acetyl-ADP-ribose + H+ (R10633, EC 2.3.1.286). Catalysed by NAD-dependent protein deacetylase sirtuin 1: sirt1 (115560111); NAD-dependent protein deacetylase sirtuin 2: sirt2 (115561108); NAD-dependent protein deacetylase sirtuin 3: si:dkey-103i16.6 (115550649), sirt3 (115558198); NAD-dependent protein deacetylase/lipoamidase sirtuin 4: sirt4 (115546673); NAD-dependent protein deacetylase sirtuin 5: sirt5 (115555931); NAD-dependent protein deacetylase sirtuin 6: sirt6 (115549450); NAD-dependent protein deacetylase sirtuin 7: sirt7 (115540316).
* NAD+ <=> Nicotinamide. NAD+ + Protein N6-acetyl-L-lysine + H2O <=> Nicotinamide + Protein lysine + O-Acetyl-ADP-ribose + H+ (R10634, EC 2.3.1.286). Catalysed by NAD-dependent protein deacetylase sirtuin 1: sirt1; NAD-dependent protein deacetylase sirtuin 2: sirt2; NAD-dependent protein deacetylase sirtuin 3: si:dkey-103i16.6, sirt3; NAD-dependent protein deacetylase/lipoamidase sirtuin 4: sirt4; NAD-dependent protein deacetylase sirtuin 5: sirt5; NAD-dependent protein deacetylase sirtuin 6: sirt6; NAD-dependent protein deacetylase sirtuin 7: sirt7.
* dGDP <=> dGTP. dGTP + Pyruvate <=> dGDP + Phosphoenolpyruvate (R01858, EC 2.7.1.40). Catalysed by pyruvate kinase: pkmb, pklr, pkma.
* dGDP <=> dGMP. ATP + dGMP <=> ADP + dGDP (R02090, EC 2.7.4.8). Catalysed by guanylate kinase: guk1b.
* dCDP <=> dCMP. ATP + dCMP <=> ADP + dCDP (R01665, EC 2.7.4.14). Catalysed by UMP-CMP kinase: cmpk1.
* dCDP <=> dCMP. dCDP + H2O <=> dCMP + Orthophosphate (R01667, EC 3.6.1.12). Catalysed by dCTP diphosphatase: dctpp1.
* Links Enzyme N6-(lipoyl)lysine + 4-Methyl-2-oxopentanoate and [Dihydrolipoyllysine-residue (2-methylpropanoyl)transferase] S-(3-methylbutanoyl)dihydrolipoyllysine. 4-Methyl-2-oxopentanoate + Enzyme N6-(lipoyl)lysine <=> [Dihydrolipoyllysine-residue (2-methylpropanoyl)transferase] S-(3-methylbutanoyl)dihydrolipoyllysine + CO2 (R01702, EC 1.2.4.4). Catalysed by 2-oxoisovalerate dehydrogenase E1 component subunit alpha: bckdha; 2-oxoisovalerate dehydrogenase E1 component subunit beta: bckdhb.
* L-Arginine <=> N(omega)-Hydroxyarginine. L-Arginine + Oxygen + NADPH + H+ <=> N(omega)-Hydroxyarginine + NADP+ + H2O (R00558, EC 1.14.13.39). Catalysed by nitric-oxide synthase, brain: nos1 (115544942).
* N(omega)-Hydroxyarginine <=> Nitric oxide. NADPH + 2 N(omega)-Hydroxyarginine + 2 Oxygen + H+ <=> NADP+ + 2 Nitric oxide + 2 L-Citrulline + 2 H2O (R00111, EC 1.14.13.39). Catalysed by nitric-oxide synthase, brain: nos1.
* 4-Guanidinobutanoate <=> 4-Aminobutanoate. L-Arginine + 4-Aminobutanoate <=> L-Ornithine + 4-Guanidinobutanoate (R01989, EC 2.1.4.1). Catalysed by glycine amidinotransferase: gatm.
* 4-Aminobutanoate <=> Homocarnosine. ATP + L-Histidine + 4-Aminobutanoate <=> ADP + Orthophosphate + Homocarnosine (R01991, EC 6.3.2.11). Catalysed by carnosine synthase: carns1.
* 4-Aminobutanoate <=> Homocarnosine. Homocarnosine + H2O <=> 4-Aminobutanoate + L-Histidine (R01992, EC 3.4.13.18). Catalysed by cytosolic nonspecific dipeptidase: 115536310, 115536312, 115536313, 115536314, 115536316.
* 4-Guanidinobutanoate <=> 4-Aminobutanoate. 4-Guanidinobutanoate + H2O <=> 4-Aminobutanoate + Urea (R01990, EC 3.5.3.7). Catalysed by taurocyamine/4-guanidinobutanoate/3-guanidinopropanoate hydrolase: agmat (115546789).
* D-Arginine <=> 5-Guanidino-2-oxopentanoate. D-Arginine + H2O + Oxygen <=> 5-Guanidino-2-oxopentanoate + Ammonia + Hydrogen peroxide (R02923, EC 1.4.3.3). Catalysed by D-amino-acid oxidase: dao.
* L-Citrulline <=> L-Arginine. 2 L-Arginine + 4 Oxygen + 3 NADPH + 3 H+ <=> 2 Nitric oxide + 2 L-Citrulline + 3 NADP+ + 4 H2O (R00557, EC 1.14.13.39). Catalysed by nitric-oxide synthase, brain: nos1.
* Pyridoxal phosphate <=> Pyridoxamine phosphate. Pyridoxamine phosphate + H2O + Oxygen <=> Pyridoxal phosphate + Ammonia + Hydrogen peroxide (R00277, EC 1.4.3.5). Catalysed by pyridoxamine 5'-phosphate oxidase: pnpo.
* Pyridoxamine phosphate <=> Pyridoxamine. ATP + Pyridoxamine <=> ADP + Pyridoxamine phosphate (R02493, EC 2.7.1.35). Catalysed by pyridoxine kinase: 115533540.
* Pyridoxamine phosphate <=> Pyridoxamine. Pyridoxamine + Orthophosphate <=> Pyridoxamine phosphate + H2O (R02494, EC 3.1.3.74). Catalysed by pyridoxal phosphatase: pdxp; pyridoxal phosphate phosphatase PHOSPHO2: phospho2.
* D-Gluconic acid <=> 6-Phospho-D-gluconate. ATP + D-Gluconic acid <=> ADP + 6-Phospho-D-gluconate (R01737, EC 2.7.1.12). Catalysed by gluconokinase: idnk (115545872).
* Tryptamine <=> Indole-3-acetaldehyde. Tryptamine + H2O + Oxygen <=> Indole-3-acetaldehyde + Ammonia + Hydrogen peroxide (R02173, EC 1.4.3.22, 1.4.3.4). Catalysed by monoamine oxidase: maoa; diamine oxidase: aoc1 (115537623).
* Pregnenolone <=> 3beta-Hydroxypregn-5-en-20-one sulfate. Pregnenolone + Sulfate <=> 3beta-Hydroxypregn-5-en-20-one sulfate + H2O (R08942, EC 3.1.6.2). Catalysed by steryl-sulfatase: sts.
* Pregnenolone <=> 3beta-Hydroxypregn-5-en-20-one sulfate. Pregnenolone + 3'-Phosphoadenylyl sulfate <=> 3beta-Hydroxypregn-5-en-20-one sulfate + Adenosine 3',5'-bisphosphate (R08978, EC 2.8.2.2). Catalysed by alcohol sulfotransferase: 115531231, 115531232, 115531239.
* Androstenedione <=> 11beta-Hydroxyandrost-4-ene-3,17-dione. 2 Reduced adrenal ferredoxin + Androstenedione + Oxygen + 2 H+ <=> 11beta-Hydroxyandrost-4-ene-3,17-dione + 2 Oxidized adrenal ferredoxin + H2O (R02725, EC 1.14.15.4). Catalysed by steroid 11beta-monooxygenase: 115553949.
* 11beta-Hydroxyandrost-4-ene-3,17-dione <=> Adrenosterone. 11beta-Hydroxyandrost-4-ene-3,17-dione + NADP+ <=> Adrenosterone + NADPH + H+ (R04758, EC 1.1.1.146). Catalysed by corticosteroid 11-beta-dehydrogenase isozyme 1: hsd11b1la.
* Androstenedione <=> 5alpha-Androstane-3,17-dione. 5alpha-Androstane-3,17-dione + NADP+ <=> Androstenedione + NADPH + H+ (R10242, EC 1.3.1.22). Catalysed by 3-oxo-5-alpha-steroid 4-dehydrogenase 1: srd5a1; 3-oxo-5-alpha-steroid 4-dehydrogenase 3 / polyprenol reductase: srd5a3.
* 5alpha-Androstane-3,17-dione <=> Dihydrotestosterone. 5alpha-Androstane-3,17-dione + NADPH + H+ <=> Dihydrotestosterone + NADP+ (R13220, EC 1.1.1.64). Catalysed by testosterone 17beta-dehydrogenase (NADP+): hsd17b3.
* Androsterone <=> 5alpha-Androstane-3,17-dione. Androsterone + NAD+ <=> 5alpha-Androstane-3,17-dione + NADH + H+ (R02476, EC 1.1.1.-). Catalysed by 11-cis-retinol dehydrogenase / 3alpha-hydroxysteroid dehydrogenase: rdh5.
* Androsterone <=> Androsterone glucuronide. Androsterone + UDP-glucuronate <=> Androsterone glucuronide + UDP (R02478, EC 2.4.1.17). Catalysed by glucuronosyltransferase: 115532929, 115546812, 115546859, 115546860, 115546861.
* Progesterone <=> 5beta-Pregnane-3,20-dione. 5beta-Pregnane-3,20-dione + Acceptor <=> Progesterone + Reduced acceptor (R02215, EC 1.3.99.6). Catalysed by 3-oxo-5-beta-steroid 4-dehydrogenase: akr1d1.
* Progesterone <=> 11beta-Hydroxyprogesterone. Progesterone + 2 Reduced ferredoxin + Oxygen + 2 H+ <=> 11beta-Hydroxyprogesterone + 2 Oxidized ferredoxin + H2O (R02218, EC 1.14.15.4). Catalysed by steroid 11beta-monooxygenase: 115553949.
* 11beta-Hydroxyprogesterone <=> Corticosterone. 11beta-Hydroxyprogesterone + [Reduced NADPH---hemoprotein reductase] + Oxygen <=> Corticosterone + [Oxidized NADPH---hemoprotein reductase] + H2O (R03849, EC 1.14.14.16). Catalysed by steroid 21-monooxygenase: cyp21a2.
* Progesterone <=> 5beta-Pregnane-3,20-dione. Progesterone + NADPH + H+ <=> 5beta-Pregnane-3,20-dione + NADP+ (R02219, EC 1.3.1.3). Catalysed by 3-oxo-5-beta-steroid 4-dehydrogenase: akr1d1.
* Dehydroepiandrosterone <=> Dehydroepiandrosterone sulfate. Dehydroepiandrosterone sulfate + H2O <=> Dehydroepiandrosterone + Sulfate (R03404, EC 3.1.6.2). Catalysed by steryl-sulfatase: sts.
* Dehydroepiandrosterone <=> Dehydroepiandrosterone sulfate. 3'-Phosphoadenylyl sulfate + Dehydroepiandrosterone <=> Adenosine 3',5'-bisphosphate + Dehydroepiandrosterone sulfate (R03405, EC 2.8.2.2). Catalysed by alcohol sulfotransferase: 115531231, 115531232, 115531239.
* Estrone <=> Estradiol-17beta. Estradiol-17beta + NAD+ <=> Estrone + NADH + H+ (R02352, EC 1.1.1.62). Catalysed by 17beta-estradiol 17-dehydrogenase: hsd17b1 (115533726); 17beta-estradiol 17-dehydrogenase / very-long-chain 3-oxoacyl-CoA reductase: hsd20b2 (115547297), hsd17b12a (115551050), hsd17b12b (115558835); 17beta-estradiol 17-dehydrogenase / 3alpha(17beta)-hydroxysteroid dehydrogenase (NAD+): hsd17b2; 17beta-estradiol 17-dehydrogenase / 3alpha(17beta)-hydroxysteroid dehydrogenase (NAD+) / 3-oxoacyl-[acyl-carrier protein] reductase alpha subunit: hsd17b8; 17beta-estradiol 17-dehydrogenase / 3beta-hydroxysteroid 3-dehydrogenase: hsd17b7.
* Testosterone <=> Androstenediol. Testosterone + H+ + NADH <=> Androstenediol + NAD+ (R02499, EC 1.1.1.145, 5.3.3.1). Catalysed by 3beta-hydroxy-Delta5-steroid dehydrogenase / steroid Delta-isomerase: hsd3b1.
* Estriol <=> 16alpha-Hydroxyestrone. Estriol + NAD+ <=> 16alpha-Hydroxyestrone + NADH + H+ (R04681, EC 1.1.1.62). Catalysed by 17beta-estradiol 17-dehydrogenase: hsd17b1; 17beta-estradiol 17-dehydrogenase / very-long-chain 3-oxoacyl-CoA reductase: hsd20b2, hsd17b12a, hsd17b12b; 17beta-estradiol 17-dehydrogenase / 3alpha(17beta)-hydroxysteroid dehydrogenase (NAD+): hsd17b2; 17beta-estradiol 17-dehydrogenase / 3alpha(17beta)-hydroxysteroid dehydrogenase (NAD+) / 3-oxoacyl-[acyl-carrier protein] reductase alpha subunit: hsd17b8; 17beta-estradiol 17-dehydrogenase / 3beta-hydroxysteroid 3-dehydrogenase: hsd17b7.
* Estriol <=> 16alpha-Hydroxyestrone. Estriol + NADP+ <=> 16alpha-Hydroxyestrone + NADPH + H+ (R04682, EC 1.1.1.62). Catalysed by 17beta-estradiol 17-dehydrogenase: hsd17b1; 17beta-estradiol 17-dehydrogenase / very-long-chain 3-oxoacyl-CoA reductase: hsd20b2, hsd17b12a, hsd17b12b; 17beta-estradiol 17-dehydrogenase / 3alpha(17beta)-hydroxysteroid dehydrogenase (NAD+): hsd17b2; 17beta-estradiol 17-dehydrogenase / 3alpha(17beta)-hydroxysteroid dehydrogenase (NAD+) / 3-oxoacyl-[acyl-carrier protein] reductase alpha subunit: hsd17b8; 17beta-estradiol 17-dehydrogenase / 3beta-hydroxysteroid 3-dehydrogenase: hsd17b7.
* Estrone <=> Estradiol-17beta. Estradiol-17beta + NADP+ <=> Estrone + NADPH + H+ (R02353, EC 1.1.1.62). Catalysed by 17beta-estradiol 17-dehydrogenase: hsd17b1; 17beta-estradiol 17-dehydrogenase / very-long-chain 3-oxoacyl-CoA reductase: hsd20b2, hsd17b12a, hsd17b12b; 17beta-estradiol 17-dehydrogenase / 3alpha(17beta)-hydroxysteroid dehydrogenase (NAD+): hsd17b2; 17beta-estradiol 17-dehydrogenase / 3alpha(17beta)-hydroxysteroid dehydrogenase (NAD+) / 3-oxoacyl-[acyl-carrier protein] reductase alpha subunit: hsd17b8; 17beta-estradiol 17-dehydrogenase / 3beta-hydroxysteroid 3-dehydrogenase: hsd17b7.
* Thymidine <=> dTMP. ATP + Thymidine <=> ADP + dTMP (R01567, EC 2.7.1.21). Catalysed by thymidine kinase: tk2 (115559980).
* dTTP <=> dTMP. dTTP + H2O <=> dTMP + Diphosphate (R11323, EC 3.6.1.-). Catalysed by putative bifunctional nucleoside triphosphate pyrophosphatase / methyltransferase: asmtl.
* Thymidine <=> dTMP. dTMP + H2O <=> Thymidine + Orthophosphate (R01569, EC 3.1.3.5, 3.1.3.89). Catalysed by 5'-nucleotidase: 115533947, 115550496; 5'-deoxynucleotidase: hddc2.
* Thomsen-Friedenreich antigen <=> Sialyl T antigen. CMP-N-acetylneuraminate + Thomsen-Friedenreich antigen <=> CMP + Sialyl T antigen (R05913, EC 2.4.3.4). Catalysed by beta-galactoside alpha-2,3-sialyltransferase (sialyltransferase 4A): 115535967; beta-galactoside alpha-2,3-sialyltransferase (sialyltransferase 4B): st3gal2 (115550814).
* Sialyl T antigen <=> (Gal)1 (GalNAc)1 (Neu5Ac)2 (Ser/Thr)1. CMP-N-acetylneuraminate + Sialyl T antigen <=> CMP + G00027 (R05914, EC 2.4.3.3, 2.4.3.7). Catalysed by N-acetylgalactosaminide alpha-2,6-sialyltransferase (sialyltransferase 7C): st6galnac3 (115548880); N-acetylgalactosaminide alpha-2,6-sialyltransferase (sialyltransferase 7D): st6galnac4 (115532138); alpha-N-acetylgalactosaminide alpha-2,6-sialyltransferase (sialyltransferase 7A): 115531543; alpha-N-acetylgalactosaminide alpha-2,6-sialyltransferase (sialyltransferase 7B): 115530979.
* (GalNAc)1 (GlcNAc)1 (Ser/Thr)1 <=> (Gal)1 (GalNAc)1 (GlcNAc)1 (Ser/Thr)1. UDP-D-galactose + G00031 <=> UDP + G00032 (R07628, EC 2.4.1.-). Catalysed by beta-1,4-galactosyltransferase 5: b4galt5.
* Biotin <=> Biotinyl-5'-AMP. ATP + Biotin <=> Diphosphate + Biotinyl-5'-AMP (R01074, EC 6.3.4.10, 6.3.4.11, 6.3.4.15, 6.3.4.9). Catalysed by biotin---protein ligase: hlcs (115546761).
* Biotinyl-5'-AMP <=> Holo-[carboxylase]. Biotinyl-5'-AMP + Apo-[carboxylase] <=> AMP + Holo-[carboxylase] (R05145, EC 6.3.4.10, 6.3.4.11, 6.3.4.15, 6.3.4.9). Catalysed by biotin---protein ligase: hlcs.
* Starch <=> alpha-D-Glucose. Starch + H2O <=> D-Glucose + Starch (R01790, EC 3.2.1.3). Catalysed by maltase-glucoamylase: si.
* Starch <=> Dextrin. Starch <=> Dextrin + Maltose (R02112, EC 3.2.1.1). Catalysed by alpha-amylase: amy2a (115549134).
* Maltodextrin <=> Maltose. Maltodextrin + H2O <=> Maltose (R11262, EC 3.2.1.1). Catalysed by alpha-amylase: amy2a.
* Maltose <=> D-Glucose. Maltose + H2O <=> 2 D-Glucose (R00028, EC 3.2.1.20). Catalysed by maltase-glucoamylase: si; lysosomal alpha-glucosidase: gaa, gaa2.
* S-Adenosyl-L-homocysteine <=> S-Adenosyl-L-methionine. S-Adenosyl-L-methionine + Glycine <=> S-Adenosyl-L-homocysteine + Sarcosine (R00367, EC 2.1.1.20). Catalysed by glycine N-methyltransferase: gnmt (115535976).
* 6-Pyruvoyltetrahydropterin <=> 6-Lactoyl-5,6,7,8-tetrahydropterin. 6-Lactoyl-5,6,7,8-tetrahydropterin + NADP+ <=> 6-Pyruvoyltetrahydropterin + NADPH + H+ (R04285, EC 1.1.1.184, 1.1.1.21). Catalysed by aldehyde reductase: akr1b1.2; carbonyl reductase 1: cbr1 (115559937).
* 6-Lactoyl-5,6,7,8-tetrahydropterin <=> Tetrahydrobiopterin. Tetrahydrobiopterin + NADP+ <=> 6-Lactoyl-5,6,7,8-tetrahydropterin + NADPH + H+ (R01813, EC 1.1.1.153). Catalysed by sepiapterin reductase: spra.
* Tetrahydrobiopterin <=> Dihydrobiopterin. Dihydrobiopterin + NADH + H+ <=> Tetrahydrobiopterin + NAD+ (R01793, EC 1.5.1.34). Catalysed by dihydropteridine reductase: qdpra (115552488).
* 7,8-Dihydrobiopterin <=> Sepiapterin. 7,8-Dihydrobiopterin + NADP+ <=> Sepiapterin + NADPH + H+ (R02975, EC 1.1.1.153, 1.1.1.184). Catalysed by sepiapterin reductase: spra; carbonyl reductase 1: cbr1.
* Tetrahydrobiopterin <=> Dihydrobiopterin. Dihydrobiopterin + NADPH + H+ <=> Tetrahydrobiopterin + NADP+ (R01794, EC 1.5.1.34). Catalysed by dihydropteridine reductase: qdpra.
* Tetrahydrobiopterin <=> 4a-Hydroxytetrahydrobiopterin. L-Phenylalanine + Tetrahydrobiopterin + Oxygen <=> L-Tyrosine + 4a-Hydroxytetrahydrobiopterin (R07211, EC 1.14.16.1). Catalysed by phenylalanine-4-hydroxylase: pah.
* 4a-Hydroxytetrahydrobiopterin <=> Dihydrobiopterin. 4a-Hydroxytetrahydrobiopterin <=> Dihydrobiopterin + H2O (R04734, EC 4.2.1.96). Catalysed by 4a-hydroxytetrahydrobiopterin dehydratase: pcbd2 (115546632), pcbd1 (115560167).
* Tetrahydrobiopterin <=> 4a-Hydroxytetrahydrobiopterin. L-Tryptophan + Tetrahydrobiopterin + Oxygen <=> 5-Hydroxy-L-tryptophan + 4a-Hydroxytetrahydrobiopterin (R07213, EC 1.14.16.4). Catalysed by tryptophan 5-monooxygenase: tph1a, tph2, 115558312.
* Tetrahydrobiopterin <=> 6-(1'-Hydroxy-2'-oxopropyl)-tetrahydropterin. Tetrahydrobiopterin + NADP+ <=> 6-(1'-Hydroxy-2'-oxopropyl)-tetrahydropterin + NADPH + H+ (R11764, EC 1.1.1.21). Catalysed by aldehyde reductase: akr1b1.2.
* 6-(1'-Hydroxy-2'-oxopropyl)-tetrahydropterin <=> 6-Pyruvoyltetrahydropterin. 6-(1'-Hydroxy-2'-oxopropyl)-tetrahydropterin + NADP+ <=> 6-Pyruvoyltetrahydropterin + NADPH + H+ (R11763, EC 1.1.1.153). Catalysed by sepiapterin reductase: spra.
* Naringenin <=> Naringenin 7-O-beta-D-glucoside. Naringenin 7-O-beta-D-glucoside + H2O <=> Naringenin + beta-D-Glucose (R13081, EC 3.2.1.21). Catalysed by beta-glucosidase: gba3.
* N-Acetylneuraminate <=> N-Acetyl-D-mannosamine. N-Acetylneuraminate <=> N-Acetyl-D-mannosamine + Pyruvate (R01811, EC 4.1.3.3). Catalysed by N-acetylneuraminate lyase: npl (115556185).
* Tyramine <=> 4-Hydroxyphenylacetaldehyde. Tyramine + H2O + Oxygen <=> 4-Hydroxyphenylacetaldehyde + Ammonia + Hydrogen peroxide (R02382, EC 1.4.3.21, 1.4.3.4). Catalysed by monoamine oxidase: maoa; primary-amine oxidase: aoc2.
* 1,3-Diaminopropane <=> 3-Aminopropanal. 1,3-Diaminopropane + Oxygen + H2O <=> 3-Aminopropanal + Ammonia + Hydrogen peroxide (R03139, EC 1.4.3.21). Catalysed by primary-amine oxidase: aoc2.
* (S)-4-Hydroxymandelonitrile <=> Dhurrin. Dhurrin + H2O <=> (S)-4-Hydroxymandelonitrile + beta-D-Glucose (R10035, EC 3.2.1.21). Catalysed by beta-glucosidase: gba3.
* Sphinganine 1-phosphate <=> Ethanolamine phosphate. Sphinganine 1-phosphate <=> Ethanolamine phosphate + Hexadecanal (R02464, EC 4.1.2.27). Catalysed by sphinganine-1-phosphate aldolase: sgpl1.
* Ethanolamine phosphate <=> Acetaldehyde. Ethanolamine phosphate + H2O <=> Acetaldehyde + Ammonia + Orthophosphate (R00748, EC 4.2.3.2). Catalysed by ethanolamine-phosphate phospho-lyase: etnppl (115529628).
* Sphinganine <=> Dihydroceramide. Dihydroceramide + H2O <=> Fatty acid + Sphinganine (R06518, EC 3.5.1.23). Catalysed by dihydroceramidase: acer3 (115547828); acid ceramidase: asah1b; neutral ceramidase: asah2.
* Sphinganine <=> Sphinganine 1-phosphate. Sphinganine 1-phosphate + H2O <=> Sphinganine + Orthophosphate (R06520, EC 3.1.3.4). Catalysed by phospholipid phosphatase: plpp1a, 115544138, plpp3, plpp2b; sphingosine-1-phosphate phosphatase 1: sgpp1a (115534249), sgpp1b (115543467); sphingosine-1-phosphate phosphotase 2: sgpp2 (115560836).
* Phytosphingosine <=> Phytoceramide. Phytoceramide + H2O <=> Fatty acid + Phytosphingosine (R06528, EC 3.5.1.23). Catalysed by acid ceramidase: asah1b; neutral ceramidase: asah2.
* N-Acylsphingosine <=> Ceramide 1-phosphate. ATP + N-Acylsphingosine <=> ADP + Ceramide 1-phosphate (R01495, EC 2.7.1.138). Catalysed by ceramide kinase: zgc:158263 (115549507).
* N-Acylsphingosine <=> Sphingosine. Acyl-CoA + Sphingosine <=> CoA + N-Acylsphingosine (R01496, EC 2.3.1.291, 2.3.1.297, 2.3.1.298, 2.3.1.299). Catalysed by sphingoid base N-stearoyltransferase: cers1; sphingoid base N-palmitoyltransferase: cers6, 115552527, cers5; very-long-chain ceramide synthase / ultra-long-chain ceramide synthase: cers3b, cers3a.
* Sphingosine <=> Psychosine. UDP-alpha-D-galactose + Sphingosine <=> UDP + Psychosine (R01928, EC 2.4.1.47). Catalysed by ceramide galactosyltransferase: ugt8.
* Sphingosine <=> Sphingosine 1-phosphate. Sphingosine 1-phosphate + H2O <=> Sphingosine + Orthophosphate (R06521, EC 3.1.3.4). Catalysed by phospholipid phosphatase: plpp1a, 115544138, plpp3, plpp2b; sphingosine-1-phosphate phosphatase 1: sgpp1a, sgpp1b; sphingosine-1-phosphate phosphotase 2: sgpp2.
* Sphingosine <=> Psychosine. Psychosine + H2O <=> D-Galactose + Sphingosine (R13179, EC 3.2.1.46). Catalysed by galactosylceramidase: galcb (115543845).
* N-Acylsphingosine <=> Glucosylceramide. Glucosylceramide + H2O <=> D-Glucose + N-Acylsphingosine (R01498, EC 3.2.1.45). Catalysed by glucosylceramidase: gba1 (115553577); non-lysosomal glucosylceramidase: gba2 (115529247).
* N-Acylsphingosine <=> Sphingomyelin. Sphingomyelin + H2O <=> N-Acylsphingosine + Choline phosphate (R02541, EC 3.1.4.12). Catalysed by sphingomyelin phosphodiesterase: smpd1 (115546539); sphingomyelin phosphodiesterase 2: smpd2b (115556884); sphingomyelin phosphodiesterase 3: smpd3 (115551276), smpd5 (115553857); sphingomyelin phosphodiesterase 4: smpd4 (115556959).
* N-Acylsphingosine <=> Galactosylceramide. Galactosylceramide + H2O <=> D-Galactose + N-Acylsphingosine (R03617, EC 3.2.1.46). Catalysed by galactosylceramidase: galcb.
* Galactosylceramide <=> GM4. Galactosylceramide + N-Acetylneuraminate <=> GM4 + H2O (R04018, EC 3.2.1.18). Catalysed by sialidase-1: neu1 (115535709).
